One subsystem of Path2Models BMID000000141831, a genome-scale metabolic model of Saccharophagus degradans (strain 2-40 / ATCC 43961 / DSM 17024): 15 reactions and 13 genes.
The model assigns no subsystems; reactions are grouped by the KEGG pathway of their KEGG reaction, so a group may be only a fragment of its pathway. Arrows are two-way because the pipeline did not curate directions.

1. Biotinyl-5'-AMP:apo-[carboxylase] ligase (AMP-forming), EC 6.3.4.10, 6.3.4.11, 6.3.4.15, 6.3.4.9
   H(+) + AMP + Holo-[carboxylase] <-> biotinyl-5'-AMP + Apo-[carboxylase]  (intracellular)
   Genes: birA [Sde_0915]
   KEGG R05145

2. biotin:CoA ligase (AMP-forming), EC 6.2.1.11, 6.3.4.10, 6.3.4.11, 6.3.4.15, 6.3.4.9
   H(+) + ATP + biotin <-> diphosphate(3-) + biotinyl-5'-AMP  (intracellular)
   Genes: birA [Sde_0915]
   KEGG R01074

3. 6-Carboxyhyxanoate:CoA ligase (AMP-forming), EC 6.2.1.14
   diphosphate(3-) + AMP + pimeloyl-CoA(5-) <-> CoA + pimelate(2-) + ATP  (intracellular)
   Genes: MetaCyc_GI2M_3186_MONOMER
   KEGG R03209

4. 7,8-Diaminononanoate:carbon-dioxide cyclo-ligase, EC 6.3.3.3
   3 H(+) + dethiobiotin(1-) + ADP + phosphate <-> 7,8-diaminononanoate cation + CO(2) + ATP  (intracellular)
   Genes: bioD [Sde_3135] or MetaCyc_GI2M_3183_MONOMER
   KEGG R03182

5. 6-Carboxyhexanoyl-CoA:L-alanine C-carboxyhexanoyltransferase (decarboxylating), EC 2.3.1.47
   H(+) + L-alanine zwitterion + pimeloyl-CoA(5-) <-> 8-amino-7-oxononanoic acid zwitterion + CoA + CO(2)  (intracellular)
   Genes: bioF [Sde_3138] or MetaCyc_GI2M_3186_MONOMER
   KEGG R03210

6. S-Adenosyl-L-methionine:8-amino-7-oxononanoate aminotransferase, EC 2.6.1.62
   8-amino-7-oxononanoic acid zwitterion + S-adenosyl-L-methionine <-> 7,8-diaminononanoate cation + S-adenosyl-4-methylthio-2-oxobutanoate  (intracellular)
   Genes: bioA [Sde_2227] or MetaCyc_GI2M_2265_MONOMER
   KEGG R03231

7. RXN-11484.c, EC 2.3.1.47
   8-amino-7-oxononanoic acid zwitterion + CO(2) + holo-[acyl-carrier protein] <-> Pimelyl-[acyl-carrier protein] + L-alanine zwitterion  (intracellular)
   Genes: bioF [Sde_3138]
   KEGG R10124

8. glutaryl-[acp]-methyl-ester:malonyl-[acyl-carrier protein] C-acyltransferase (decarboxylating), EC 2.3.1.179, 2.3.1.41
   CO(2) + holo-[acyl-carrier protein] + 3-Ketopimeloyl-[acp] methyl ester <-> carboxyacetyl-[acyl-carrier protein] + Glutaryl-[acp] methyl ester  (intracellular)
   Genes: fabB [Sde_0998] or fabF [Sde_1631]
   KEGG R10119

9. S-adenosyl-L-methionine:malonyl-CoA O-methyltransferase, EC 2.1.1.197
   H(+) + S-adenosyl-L-homocysteine + Malonyl-[acp] methyl ester <-> S-adenosyl-L-methionine + carboxyacetyl-[acyl-carrier protein]  (intracellular)
   Genes: bioC [Sde_3137]
   KEGG R09543

10. dethiobiotin:sulfur sulfurtransferase, EC 2.8.1.6
   2 H(+) + dethiobiotin(1-) + 2 S-adenosyl-L-methionine + 2 e(-) + a sulfur acceptor <-> biotin + 2 5'-deoxyadenosine + 2 L-methionine zwitterion  (intracellular)
   Genes: bioB [Sde_3139]
   KEGG R01078

11. malonyl-[acyl-carrier protein]-methyl-ester:malonyl-[acyl-carrier protein] C-acyltransferase, EC 2.3.1.179, 2.3.1.41
   CO(2) + holo-[acyl-carrier protein] + 3-Ketoglutaryl-[acp] methyl ester <-> carboxyacetyl-[acyl-carrier protein] + Malonyl-[acp] methyl ester  (intracellular)
   Genes: fabB [Sde_0998] or fabF [Sde_1631]
   KEGG R10115

12. 3-hydroxyglutaryl-[acp]-methyl-ester:NADP+ oxidoreductase, EC 1.1.1.100
   H(+) + NADPH + 3-Ketoglutaryl-[acp] methyl ester <-> NADP(+) + 3-Hydroxyglutaryl-[acp] methyl ester  (intracellular)
   Genes: fabG [Sde_1629]
   KEGG R10116

13. 3-hydroxyglutaryl-[acp]-methyl-ester hydro-lyase, EC 4.2.1.59
   H2O + Enoylglutaryl-[acp] methyl ester <-> 3-Hydroxyglutaryl-[acp] methyl ester  (intracellular)
   Genes: fabZ [Sde_2586]
   KEGG R10117

14. 3-hydroxypimeloyl-[acp]-methyl-ester:NADP+ oxidoreductase, EC 1.1.1.100
   H(+) + NADPH + 3-Ketopimeloyl-[acp] methyl ester <-> NADP(+) + 3-Hydroxypimeloyl-[acp] methyl ester  (intracellular)
   Genes: fabG [Sde_1629]
   KEGG R10120

15. 3-hydroxypimeloyl-[acp]-methyl-ester hydro-lyase, EC 4.2.1.59
   H2O + Enoylpimeloyl-[acp] methyl ester <-> 3-Hydroxypimeloyl-[acp] methyl ester  (intracellular)
   Genes: fabZ [Sde_2586]
   KEGG R10121

Subsystem: Biotin metabolism